Cofactor and Prosthetic Group Biosynthesis in Staphylococcus aureus
Subsystem of KBase model GCF_001456215.1, a genome-scale metabolic model of Staphylococcus aureus. It holds 4 reactions and 2 genes.
The model file names no subsystems; reactions are grouped by the subsystem or pathway that their identifiers have in BiGG, VMH, KEGG or MetaCyc, so a group may be only a fragment of its pathway.

1. Biotin synthase, EC 2.8.1.6
   S-Adenosyl-L-methionine + S + Dethiobiotin → L-Methionine + H+ + BIOT + 5'-Deoxyadenosine  (cytosol)
   Genes: NI36_RS11980

2. thiazole phosphate synthesis
   ATP + L-Tyrosine + L-Cysteine + 1-deoxy-D-xylulose5-phosphate → H2O + CO2 + PPi + AMP + L-Alanine + 2 H+ + 4-Methyl-5--2-phosphoethyl-thiazole + 4-Hydroxy-benzylalcohol  (cytosol)
   Genes: NI36_RS08695

3. 4-amino-2-methyl-5-phosphomethylpyrimidine synthetase
   H2O + NAD + AIR → NADH + 2 Formate + 4 H+ + 4-Amino-5-phosphomethyl-2-methylpyrimidine  (cytosol)

4. S-adenosylmethione:2-demethylmenaquinone methyltransferase
   S-Adenosyl-L-methionine + 2-Demethylmenaquinone 8 → S-Adenosyl-homocysteine + H+ + Menaquinone 8  (cytosol)